output_orthofinder_from_HS (PaulineGHG/aucomana): dTDP-D-desosamine biosynthesis
Organism: an organism or community that the file does not name
3 reactions and 3 genes.

- 2-oxoglutarate + dTDP-viosamine ⇌ L-glutamate + dTDP-4-dehydro-6-deoxy-α-D-glucopyranose in the cytosol. TDP-4-keto-6-deoxy-D-glucose transaminase, encoded by LF82_1856.
- dTTP + H+ + α-D-glucopyranose 1-phosphate → dTDP-α-D-glucose + diphosphate in the cytosol. glucose-1-phosphate thymidylyltransferase, encoded by (LF82_1861) or (LF82_1861).
- dTDP-α-D-glucose → H2O + dTDP-4-dehydro-6-deoxy-α-D-glucopyranose in the cytosol. dTDP-glucose 4,6-dehydratase, encoded by LF82_1860.